Pathway: Lipoarabinomannan (LAM) biosynthesis - Mycobacterium tuberculosis CAS/NITR204
KEGG pathway mtuc00571
Organism: Mycobacterium tuberculosis CAS/NITR204 (Prokaryotes > Bacteria > Actinomycetota > Mycobacterium)
Genes are placed on KEGG's reference pathway by orthology. The organism may not use every step.
Class: Metabolism > Glycan biosynthesis and metabolism

Reactions:
- beta-D-Mannosylphosphodecaprenol + Triacylated phosphatidyl-myo-inositol tetramannoside => Triacylated phosphatidyl-myo-inositol pentamannoside. beta-D-Mannosylphosphodecaprenol + Triacylated phosphatidyl-myo-inositol tetramannoside <=> Decaprenol phosphate + Triacylated phosphatidyl-myo-inositol pentamannoside (R11997, EC 2.4.1.-). Catalysed by alpha-1,2-mannosyltransferase: pimE (J113_08115).
- beta-D-Mannosylphosphodecaprenol + Tetraacylated phosphatidyl-myo-inositol tetramannoside => Tetraacylated phosphatidyl-myo-inositol pentamannoside. beta-D-Mannosylphosphodecaprenol + Tetraacylated phosphatidyl-myo-inositol tetramannoside <=> Decaprenol phosphate + Tetraacylated phosphatidyl-myo-inositol pentamannoside (R11998, EC 2.4.1.-). Catalysed by alpha-1,2-mannosyltransferase: pimE.
- Phosphatidyl-myo-inositol monomannoside => Triacylated phosphatidyl-myo-inositol monomannoside. Acyl-CoA + Phosphatidyl-myo-inositol monomannoside <=> CoA + Triacylated phosphatidyl-myo-inositol monomannoside (R12039, EC 2.3.1.265). Catalysed by phosphatidylinositol dimannoside acyltransferase: J113_18225.
- Phosphatidyl-myo-inositol dimannoside => Triacylated phosphatidyl-myo-inositol dimannoside. Acyl-CoA + Phosphatidyl-myo-inositol dimannoside <=> CoA + Triacylated phosphatidyl-myo-inositol dimannoside (R12042, EC 2.3.1.265). Catalysed by phosphatidylinositol dimannoside acyltransferase: J113_18225.

Other genes on the map:
- J113_11350: transmembrane protein [K14340; EC 2.4.1.-]
- J113_15095: Integral membrane alpha(1->6)mannosyltransferase [K14337; EC 2.4.1.-]
- J113_10170: integral membrane protein [K14339; EC 2.4.1.-]
- J113_15135: hypothetical protein [K13671; EC 2.4.1.-]
- J113_18595: integral membrane protein [K16647; EC 2.4.2.47]
- J113_03880: integral membrane protein [K23176]
